AGORA2 Helicobacter pylori R32b: Pyrimidine catabolism
Organism: Helicobacter pylori R32b
7 reactions and 6 genes.
Reactions are grouped by the subsystem they have in other AGORA2 strains.

1. ATP:2-deoxy-5-hydroxymethylcytidine-5-diphosphate phosphotransferase
   2-Deoxy-5-hydroxymethylcytidine-5-diphosphate + ATP <-> 2-Deoxy-5-hydroxymethylcytidine-5-triphosphate + ADP  (cytoplasm)
   Genes: WP_000813760.1

2. Cytidine Deaminase, EC 3.5.4.5
   Cytidine + Water + proton -> Ammonium + Uridine  (cytoplasm)
   Genes: OUG_RS03940

3. Deoxycytidine Deaminase, EC 3.5.4.5
   Deoxycytidine + Water + proton -> Deoxyuridine + Ammonium  (cytoplasm)
   Genes: OUG_RS03940

4. DUTP Diphosphatase, EC 3.6.1.-, 3.6.1.23, 3.6.1.9
   dUTP + Water -> dUMP + proton + Diphosphate  (cytoplasm)
   Genes: dut or OUG_RS05290

5. 5-Nucleotidase (dUMP), EC 3.1.3.5, 3.1.3.89
   dUMP + Water -> Deoxyuridine + hydrogenphosphate  (cytoplasm)
   Genes: OUG_RS08150

6. 5, 6-Dihydrouracil:NAD+ Oxidoreductase, EC 1.3.1.1
   5,6-dihydrouracil + Nicotinamide adenine dinucleotide -> proton + Nicotinamide adenine dinucleotide - reduced + uracil  (cytoplasm)
   Genes: WP_001912775.1

7. 5, 6-Dihydrothymine:NAD+ Oxidoreductase, EC 1.3.1.1
   proton + Nicotinamide adenine dinucleotide - reduced + Thymine -> 5,6-dihydrothymine + Nicotinamide adenine dinucleotide  (cytoplasm)
   Genes: WP_001912775.1

Genes: WP_000813760.1, OUG_RS03940, dut, OUG_RS05290, OUG_RS08150, WP_001912775.1